Caprolactam degradation - Escherichia coli O45:K1:H7 S88 (ExPEC)
KEGG pathway ecz00930
Organism: Escherichia coli O45:K1:H7 S88 (ExPEC) (Prokaryotes > Bacteria > Enterobacteria > Escherichia)
Derived from the reference map by orthology, which does not show that the pathway is active here.
Class: Metabolism > Xenobiotics biodegradation and metabolism

Reactions
* 5-Carboxy-2-pentenoyl-CoA => (3S)-3-Hydroxyadipyl-CoA. 5-Carboxy-2-pentenoyl-CoA + H2O <=> (3S)-3-Hydroxyadipyl-CoA (R06942, EC 4.2.1.17). Catalysed by 3-hydroxyacyl-CoA dehydrogenase / enoyl-CoA hydratase / 3-hydroxybutyryl-CoA epimerase: yfcX (ECS88_2488); 3-hydroxyacyl-CoA dehydrogenase / enoyl-CoA hydratase / 3-hydroxybutyryl-CoA epimerase / enoyl-CoA isomerase: fadB (ECS88_4294).
* (3S)-3-Hydroxyadipyl-CoA => 3-Oxoadipyl-CoA. (3S)-3-Hydroxyadipyl-CoA + NAD+ <=> 3-Oxoadipyl-CoA + NADH + H+ (R06941, EC 1.1.1.35). Catalysed by 3-hydroxyacyl-CoA dehydrogenase / enoyl-CoA hydratase / 3-hydroxybutyryl-CoA epimerase: yfcX; 3-hydroxyacyl-CoA dehydrogenase / enoyl-CoA hydratase / 3-hydroxybutyryl-CoA epimerase / enoyl-CoA isomerase: fadB.

Compounds on the reference map, across all species
Cyclohexanone; Cyclohexylamine; Cyclohexanol; 2-Hydroxycyclohexan-1-one; N-(6-Aminohexanoyl)-6-aminohexanoate; epsilon-Caprolactone; 3-Oxoadipyl-CoA; 6-Aminohexanoate; Cyclohexylsulfamate; 6-Hydroxyhexan-6-olide; trans-1,2-Cyclohexanediol; 1,8-Diazacyclotetradecane-2,9-dione; Adipate semialdehyde; 6-Hydroxyhexanoic acid; Adipate; Cyclohexane-1,2-dione; epsilon-Caprolactam; Cyclohexane; N-Cyclohexylformamide; Cyclohexyl isocyanide; cis-1,2-Cyclohexanediol; Adipyl-CoA; 5-Carboxy-2-pentenoyl-CoA; (3S)-3-Hydroxyadipyl-CoA; [N-(6-Aminohexanoyl)]n; 6-Aminohexanoate cyclic oligomer

Related pathways
* Benzoate degradation
